One subsystem of KBase model GCF_000816145.1, a genome-scale metabolic model of Pseudothermotoga hypogea DSM 11164 = NBRC 106472: 3 reactions and 6 genes.
The model file names no subsystems; reactions are grouped by the subsystem or pathway that their identifiers have in BiGG, VMH, KEGG or MetaCyc, so a group may be only a fragment of its pathway.

1. Sedoheptulose 1,7-bisphosphate D-glyceraldehyde-3-phosphate-lyase, EC 4.1.2.-, 4.1.2.13
   Sedoheptulose 1,7-bisphosphate ⇌ Glycerone-phosphate + D-Erythrose4-phosphate  (cytosol)
   Genes: AJ81_RS09020 and AJ81_RS01485

2. D-Fructose 6-phosphate:D-glyceraldehyde-3-phosphate glycolaldehyde transferase, EC 2.2.1.1
   D-fructose-6-phosphate + Glyceraldehyde3-phosphate ⇌ D-Xylulose5-phosphate + D-Erythrose4-phosphate  (cytosol)
   Genes: AJ81_RS09420 or AJ81_RS08950 or AJ81_RS08955

3. D-fructose-6-phosphate D-erythrose-4-phosphate-lyase (adding phosphate; acetyl-phosphate-forming), EC 4.1.2.22
   Phosphate + D-fructose-6-phosphate → H2O + Acetylphosphate + D-Erythrose4-phosphate  (cytosol)
   Genes: AJ81_RS05270

Genes: AJ81_RS09020, AJ81_RS01485, AJ81_RS05270, AJ81_RS09420, AJ81_RS08950, AJ81_RS08955

Subsystem: Carbon fixation in photosynthetic organisms